Keratan sulfate degradation in an organism or community that the file does not name
Subsystem of Model Exported from COBRA Toolbox (davissineath/oncovirus-hpv), a genome-scale metabolic model of an organism or community that the file does not name. It holds 75 reactions and 11 genes.
The model file names no subsystems; reactions are grouped by the subsystem or pathway that their identifiers have in BiGG, VMH, KEGG or MetaCyc, so a group may be only a fragment of its pathway.

reaction | equation | compartment | EC | gene rule | PMID
alpha-fucosidase, extracellular | H2O + keratan sulfate I -> L-fucose + keratan sulfate I, degradation product 1 | extracellular space | - | HGNC:4008 | -
alpha-fucosidase, lysosomal | H2O + keratan sulfate I -> L-fucose + keratan sulfate I, degradation product 1 | lysosome | - | HGNC:4006 | -
glycosylasparaginase, lysosomal | H2O + keratan sulfate I, degradation product 1 -> protein-linked asparagine residue (N-glycosylation site) + keratan sulfate I, degradation product 2 | lysosome | - | HGNC:318 | -
endo-beta-N-acetylglucosaminidase, lysosomal | H2O + keratan sulfate I, degradation product 2 -> aldehydo-N-acetyl-D-glucosamine + keratan sulfate I, degradation product 3 | lysosome | - | - | -
sialidase, lysosomal | H2O + keratan sulfate I, degradation product 3 -> N-acetylneuraminate + keratan sulfate I, degradation product 4 | lysosome | - | HGNC:4122 and HGNC:4298 and HGNC:7758 and HGNC:9251 | -
galactose-6-sulfate sulfatase, lysosomal | H2O + keratan sulfate I, degradation product 4 <-> H+ + keratan sulfate I, degradation product 5 + sulfate | lysosome | - | HGNC:4122 and HGNC:4298 and HGNC:7758 and HGNC:9251 | -
beta-galactosidase, lysosomal | 2 H2O + keratan sulfate I, degradation product 5 -> 2 D-galactose + keratan sulfate I, degradation product 6 | lysosome | - | (HGNC:4122 and HGNC:4298 and HGNC:7758 and HGNC:9251) or (HGNC:4298 and HGNC:9251) | -
beta-N-acetylhexosaminidase A, lysosomal | 3 H2O + keratan sulfate I, degradation product 6 -> 2 aldehydo-N-acetyl-D-glucosamine + H+ + keratan sulfate I, degradation product 8 + sulfate | lysosome | - | (HGNC:4878 and HGNC:4879) or HGNC:4878 | -
beta-galactosidase, lysosomal | H2O + keratan sulfate I, degradation product 8 -> D-galactose + keratan sulfate I, degradation product 9 | lysosome | - | (HGNC:4122 and HGNC:4298 and HGNC:7758 and HGNC:9251) or (HGNC:4298 and HGNC:9251) | -
beta-N-acetylhexosaminidase A, lysosomal | 2 H2O + keratan sulfate I, degradation product 9 -> aldehydo-N-acetyl-D-glucosamine + H+ + keratan sulfate I, degradation product 11 + sulfate | lysosome | - | (HGNC:4878 and HGNC:4879) or HGNC:4878 | -
beta-galactosidase, lysosomal | H2O + keratan sulfate I, degradation product 11 -> D-galactose + keratan sulfate I, degradation product 12 | lysosome | - | (HGNC:4122 and HGNC:4298 and HGNC:7758 and HGNC:9251) or (HGNC:4298 and HGNC:9251) | -
beta-N-acetylhexosaminidase A, lysosomal | 2 H2O + keratan sulfate I, degradation product 12 -> aldehydo-N-acetyl-D-glucosamine + H+ + keratan sulfate I, degradation product 14 + sulfate | lysosome | - | (HGNC:4878 and HGNC:4879) or HGNC:4878 | -
beta-galactosidase, lysosomal | H2O + keratan sulfate I, degradation product 14 -> D-galactose + keratan sulfate I, degradation product 15 | lysosome | - | (HGNC:4122 and HGNC:4298 and HGNC:7758 and HGNC:9251) or (HGNC:4298 and HGNC:9251) | -
beta-N-acetylhexosaminidase A, lysosomal | 2 H2O + keratan sulfate I, degradation product 15 -> aldehydo-N-acetyl-D-glucosamine + H+ + keratan sulfate I, degradation product 17 + sulfate | lysosome | - | (HGNC:4878 and HGNC:4879) or HGNC:4878 | -
beta-galactosidase, lysosomal | H2O + keratan sulfate I, degradation product 17 -> D-galactose + keratan sulfate I, degradation product 18 | lysosome | - | (HGNC:4122 and HGNC:4298 and HGNC:7758 and HGNC:9251) or (HGNC:4298 and HGNC:9251) | -
beta-N-acetylhexosaminidase A, lysosomal | 2 H2O + keratan sulfate I, degradation product 18 -> aldehydo-N-acetyl-D-glucosamine + H+ + keratan sulfate I, degradation product 20 + sulfate | lysosome | - | (HGNC:4878 and HGNC:4879) or HGNC:4878 | -
beta-galactosidase, lysosomal | H2O + keratan sulfate I, degradation product 20 -> D-galactose + keratan sulfate I, degradation product 21 | lysosome | - | (HGNC:4122 and HGNC:4298 and HGNC:7758 and HGNC:9251) or (HGNC:4298 and HGNC:9251) | -
beta-N-acetylhexosaminidase A, lysosomal | 2 H2O + keratan sulfate I, degradation product 21 -> aldehydo-N-acetyl-D-glucosamine + H+ + keratan sulfate I, degradation product 23 + sulfate | lysosome | - | (HGNC:4878 and HGNC:4879) or HGNC:4878 | -
beta-galactosidase, lysosomal | H2O + keratan sulfate I, degradation product 23 -> D-galactose + keratan sulfate I, degradation product 24 | lysosome | - | (HGNC:4122 and HGNC:4298 and HGNC:7758 and HGNC:9251) or (HGNC:4298 and HGNC:9251) | -
beta-N-acetylhexosaminidase A, lysosomal | 2 H2O + keratan sulfate I, degradation product 24 -> aldehydo-N-acetyl-D-glucosamine + H+ + keratan sulfate I, degradation product 26 + sulfate | lysosome | - | (HGNC:4878 and HGNC:4879) or HGNC:4878 | -
beta-galactosidase, lysosomal | H2O + keratan sulfate I, degradation product 26 -> D-galactose + keratan sulfate I, degradation product 27 | lysosome | - | (HGNC:4122 and HGNC:4298 and HGNC:7758 and HGNC:9251) or (HGNC:4298 and HGNC:9251) | -
beta-N-acetylhexosaminidase A, lysosomal | 2 H2O + keratan sulfate I, degradation product 27 -> aldehydo-N-acetyl-D-glucosamine + H+ + keratan sulfate I, degradation product 29 + sulfate | lysosome | - | (HGNC:4878 and HGNC:4879) or HGNC:4878 | -
beta-galactosidase, lysosomal | H2O + keratan sulfate I, degradation product 29 -> D-galactose + keratan sulfate I, degradation product 30 | lysosome | - | (HGNC:4122 and HGNC:4298 and HGNC:7758 and HGNC:9251) or (HGNC:4298 and HGNC:9251) | -
beta-N-acetylhexosaminidase A, lysosomal | 2 H2O + keratan sulfate I, degradation product 30 -> aldehydo-N-acetyl-D-glucosamine + H+ + keratan sulfate I, degradation product 32 + sulfate | lysosome | - | (HGNC:4878 and HGNC:4879) or HGNC:4878 | -
beta-galactosidase, lysosomal | H2O + keratan sulfate I, degradation product 32 -> D-galactose + keratan sulfate I, degradation product 33 | lysosome | - | (HGNC:4122 and HGNC:4298 and HGNC:7758 and HGNC:9251) or (HGNC:4298 and HGNC:9251) | -
beta-N-acetylhexosaminidase A, lysosomal | 2 H2O + keratan sulfate I, degradation product 33 -> aldehydo-N-acetyl-D-glucosamine + H+ + keratan sulfate I, degradation product 35 + sulfate | lysosome | - | (HGNC:4878 and HGNC:4879) or HGNC:4878 | -
beta-galactosidase, lysosomal | H2O + keratan sulfate I, degradation product 35 -> D-galactose + keratan sulfate I, degradation product 36 | lysosome | - | (HGNC:4122 and HGNC:4298 and HGNC:7758 and HGNC:9251) or (HGNC:4298 and HGNC:9251) | -
beta-N-acetylhexosaminidase A, lysosomal | 2 H2O + keratan sulfate I, degradation product 36 -> aldehydo-N-acetyl-D-glucosamine + H+ + keratan sulfate I, degradation product 38 + sulfate | lysosome | - | (HGNC:4878 and HGNC:4879) or HGNC:4878 | -
beta-galactosidase, lysosomal | H2O + keratan sulfate I, degradation product 38 -> D-galactose + keratan sulfate I, degradation product 39 | lysosome | - | (HGNC:4122 and HGNC:4298 and HGNC:7758 and HGNC:9251) or (HGNC:4298 and HGNC:9251) | -
beta-N-acetylhexosaminidase, lysosomal | H2O + keratan sulfate I, degradation product 39 -> aldehydo-N-acetyl-D-glucosamine + keratan sulfate I, degradation product 40 | lysosome | - | (HGNC:4878 and HGNC:4879) or HGNC:4878 or HGNC:4879 | -
beta-galactosidase, lysosomal | H2O + keratan sulfate I, degradation product 40 -> D-galactose + keratan sulfate I, degradation product 41 | lysosome | - | (HGNC:4122 and HGNC:4298 and HGNC:7758 and HGNC:9251) or (HGNC:4298 and HGNC:9251) | -
beta-N-acetylhexosaminidase, lysosomal | H2O + keratan sulfate I, degradation product 41 -> aldehydo-N-acetyl-D-glucosamine + (alpha-D-mannosyl)2-beta-D-mannosyl-N-acetylglucosamine | lysosome | - | (HGNC:4878 and HGNC:4879) or HGNC:4878 or HGNC:4879 | -
N-acetylglucosamine-6-sulfatase, lysosomal | H2O + keratan sulfate I, degradation product 6 <-> H+ + keratan sulfate I, degradation product 7 + sulfate | lysosome | - | HGNC:4422 | -
beta-N-acetylhexosaminidase, lysosomal | 2 H2O + keratan sulfate I, degradation product 7 -> 2 aldehydo-N-acetyl-D-glucosamine + keratan sulfate I, degradation product 8 | lysosome | - | (HGNC:4878 and HGNC:4879) or HGNC:4878 or HGNC:4879 | -
N-acetylglucosamine-6-sulfatase, lysosomal | H2O + keratan sulfate I, degradation product 9 <-> H+ + keratan sulfate I, degradation product 10 + sulfate | lysosome | - | HGNC:4422 | -
beta-N-acetylhexosaminidase, lysosomal | H2O + keratan sulfate I, degradation product 10 -> aldehydo-N-acetyl-D-glucosamine + keratan sulfate I, degradation product 11 | lysosome | - | (HGNC:4878 and HGNC:4879) or HGNC:4878 or HGNC:4879 | -
N-acetylglucosamine-6-sulfatase, lysosomal | H2O + keratan sulfate I, degradation product 12 <-> H+ + keratan sulfate I, degradation product 13 + sulfate | lysosome | - | HGNC:4422 | -
beta-N-acetylhexosaminidase, lysosomal | H2O + keratan sulfate I, degradation product 13 -> aldehydo-N-acetyl-D-glucosamine + keratan sulfate I, degradation product 14 | lysosome | - | (HGNC:4878 and HGNC:4879) or HGNC:4878 or HGNC:4879 | -
N-acetylglucosamine-6-sulfatase, lysosomal | H2O + keratan sulfate I, degradation product 15 <-> H+ + keratan sulfate I, degradation product 16 + sulfate | lysosome | - | HGNC:4422 | -
beta-N-acetylhexosaminidase, lysosomal | H2O + keratan sulfate I, degradation product 16 -> aldehydo-N-acetyl-D-glucosamine + keratan sulfate I, degradation product 17 | lysosome | - | (HGNC:4878 and HGNC:4879) or HGNC:4878 or HGNC:4879 | -
N-acetylglucosamine-6-sulfatase, lysosomal | H2O + keratan sulfate I, degradation product 18 <-> H+ + keratan sulfate I, degradation product 19 + sulfate | lysosome | - | HGNC:4422 | -
beta-N-acetylhexosaminidase, lysosomal | H2O + keratan sulfate I, degradation product 19 -> aldehydo-N-acetyl-D-glucosamine + keratan sulfate I, degradation product 20 | lysosome | - | (HGNC:4878 and HGNC:4879) or HGNC:4878 or HGNC:4879 | -
N-acetylglucosamine-6-sulfatase, lysosomal | H2O + keratan sulfate I, degradation product 21 <-> H+ + keratan sulfate I, degradation product 22 + sulfate | lysosome | - | HGNC:4422 | -
beta-N-acetylhexosaminidase, lysosomal | H2O + keratan sulfate I, degradation product 22 -> aldehydo-N-acetyl-D-glucosamine + keratan sulfate I, degradation product 23 | lysosome | - | (HGNC:4878 and HGNC:4879) or HGNC:4878 or HGNC:4879 | -
N-acetylglucosamine-6-sulfatase, lysosomal | H2O + keratan sulfate I, degradation product 24 <-> H+ + keratan sulfate I, degradation product 25 + sulfate | lysosome | - | HGNC:4422 | -
beta-N-acetylhexosaminidase, lysosomal | H2O + keratan sulfate I, degradation product 25 -> aldehydo-N-acetyl-D-glucosamine + keratan sulfate I, degradation product 26 | lysosome | - | (HGNC:4878 and HGNC:4879) or HGNC:4878 or HGNC:4879 | -
N-acetylglucosamine-6-sulfatase, lysosomal | H2O + keratan sulfate I, degradation product 27 <-> H+ + keratan sulfate I, degradation product 28 + sulfate | lysosome | - | HGNC:4422 | -
beta-N-acetylhexosaminidase, lysosomal | H2O + keratan sulfate I, degradation product 28 -> aldehydo-N-acetyl-D-glucosamine + keratan sulfate I, degradation product 29 | lysosome | - | (HGNC:4878 and HGNC:4879) or HGNC:4878 or HGNC:4879 | -
N-acetylglucosamine-6-sulfatase, lysosomal | H2O + keratan sulfate I, degradation product 30 <-> H+ + keratan sulfate I, degradation product 31 + sulfate | lysosome | - | HGNC:4422 | -
beta-N-acetylhexosaminidase, lysosomal | H2O + keratan sulfate I, degradation product 31 -> aldehydo-N-acetyl-D-glucosamine + keratan sulfate I, degradation product 32 | lysosome | - | (HGNC:4878 and HGNC:4879) or HGNC:4878 or HGNC:4879 | -
N-acetylglucosamine-6-sulfatase, lysosomal | H2O + keratan sulfate I, degradation product 33 <-> H+ + keratan sulfate I, degradation product 34 + sulfate | lysosome | - | HGNC:4422 | -
beta-N-acetylhexosaminidase, lysosomal | H2O + keratan sulfate I, degradation product 34 -> aldehydo-N-acetyl-D-glucosamine + keratan sulfate I, degradation product 35 | lysosome | - | (HGNC:4878 and HGNC:4879) or HGNC:4878 or HGNC:4879 | -
N-acetylglucosamine-6-sulfatase, lysosomal | H2O + keratan sulfate I, degradation product 36 <-> H+ + keratan sulfate I, degradation product 37 + sulfate | lysosome | - | HGNC:4422 | -
beta-N-acetylhexosaminidase, lysosomal | H2O + keratan sulfate I, degradation product 37 -> aldehydo-N-acetyl-D-glucosamine + keratan sulfate I, degradation product 38 | lysosome | - | (HGNC:4878 and HGNC:4879) or HGNC:4878 or HGNC:4879 | -
galactose-6-sulfate sulfatase, lysosomal | H2O + keratan sulfate II (core 2-linked), degradation product 1 <-> H+ + keratan sulfate II (core 2-linked), degradation product 2 + sulfate | lysosome | - | HGNC:4122 and HGNC:4298 and HGNC:7758 and HGNC:9251 | -
beta-galactosidase, lysosomal | 2 H2O + keratan sulfate II (core 2-linked), degradation product 2 -> 2 D-galactose + keratan sulfate II (core 2-linked), degradation product 3 | lysosome | - | (HGNC:4122 and HGNC:4298 and HGNC:7758 and HGNC:9251) or (HGNC:4298 and HGNC:9251) | -
beta-N-acetylhexosaminidase A, lysosomal | 2 H2O + keratan sulfate II (core 2-linked), degradation product 3 -> aldehydo-N-acetyl-D-glucosamine + H+ + keratan sulfate II (core 2-linked), degradation product 5 + sulfate | lysosome | - | (HGNC:4878 and HGNC:4879) or HGNC:4878 | -
beta-galactosidase, lysosomal | H2O + keratan sulfate II (core 2-linked), degradation product 5 -> D-galactose + keratan sulfate II (core 2-linked), degradation product 6 | lysosome | - | (HGNC:4122 and HGNC:4298 and HGNC:7758 and HGNC:9251) or (HGNC:4298 and HGNC:9251) | -
beta-N-acetylhexosaminidase A, lysosomal | 2 H2O + keratan sulfate II (core 2-linked), degradation product 6 -> aldehydo-N-acetyl-D-glucosamine + H+ + keratan sulfate II (core 2-linked), degradation product 8 + sulfate | lysosome | - | (HGNC:4878 and HGNC:4879) or HGNC:4878 | -
beta-galactosidase, lysosomal | H2O + keratan sulfate II (core 2-linked), degradation product 8 -> D-galactose + keratan sulfate II (core 2-linked), degradation product 9 | lysosome | - | (HGNC:4122 and HGNC:4298 and HGNC:7758 and HGNC:9251) or (HGNC:4298 and HGNC:9251) | -
beta-N-acetylhexosaminidase, lysosomal | H2O + keratan sulfate II (core 2-linked), degradation product 9 -> aldehydo-N-acetyl-D-glucosamine + F1alpha | lysosome | - | (HGNC:4878 and HGNC:4879) or HGNC:4878 or HGNC:4879 | -
beta-galactosidase, lysosomal | F1alpha + H2O -> Core 6 + D-galactose | lysosome | - | (HGNC:4122 and HGNC:4298 and HGNC:7758 and HGNC:9251) or (HGNC:4298 and HGNC:9251) | -
N-acetylglucosaminidase, lysosomal | Core 6 + H2O -> Tn antigen + aldehydo-N-acetyl-D-glucosamine | lysosome | - | - | -
N-acetylgalactosaminidase, alpha- | 0.2 Tn antigen + H+ + UDP(3-) -> protein-linked serine or threonine residue (O-glycosylation site) + UDP-N-acetyl-D-galactosamine(2-) | lysosome | - | HGNC:7631 | -
N-acetylglucosamine-6-sulfatase, lysosomal | H2O + keratan sulfate II (core 2-linked), degradation product 3 <-> H+ + keratan sulfate II (core 2-linked), degradation product 4 + sulfate | lysosome | - | HGNC:4422 | -
beta-N-acetylhexosaminidase, lysosomal | H2O + keratan sulfate II (core 2-linked), degradation product 4 -> aldehydo-N-acetyl-D-glucosamine + keratan sulfate II (core 2-linked), degradation product 5 | lysosome | - | (HGNC:4878 and HGNC:4879) or HGNC:4878 or HGNC:4879 | -
N-acetylglucosamine-6-sulfatase, lysosomal | H2O + keratan sulfate II (core 2-linked), degradation product 6 <-> H+ + keratan sulfate II (core 2-linked), degradation product 7 + sulfate | lysosome | - | HGNC:4422 | -
beta-N-acetylhexosaminidase, lysosomal | H2O + keratan sulfate II (core 2-linked), degradation product 7 -> aldehydo-N-acetyl-D-glucosamine + keratan sulfate II (core 2-linked), degradation product 8 | lysosome | - | (HGNC:4878 and HGNC:4879) or HGNC:4878 or HGNC:4879 | -
galactose-6-sulfate sulfatase, lysosomal | H2O + keratan sulfate II (core 4-linked), degradation product 1 <-> H+ + keratan sulfate II (core 4-linked), degradation product 2 + sulfate | lysosome | - | HGNC:4122 and HGNC:4298 and HGNC:7758 and HGNC:9251 | -
beta-galactosidase, lysosomal | 2 H2O + keratan sulfate II (core 4-linked), degradation product 2 -> 2 D-galactose + keratan sulfate II (core 4-linked), degradation product 3 | lysosome | - | (HGNC:4122 and HGNC:4298 and HGNC:7758 and HGNC:9251) or (HGNC:4298 and HGNC:9251) | -
beta-N-acetylhexosaminidase A, lysosomal | 3 H2O + keratan sulfate II (core 4-linked), degradation product 3 -> 2 aldehydo-N-acetyl-D-glucosamine + H+ + keratan sulfate II (core 2-linked), degradation product 5 + sulfate | lysosome | - | (HGNC:4878 and HGNC:4879) or HGNC:4878 | -
N-acetylglucosamine-6-sulfatase, lysosomal | H2O + keratan sulfate II (core 4-linked), degradation product 3 <-> H+ + keratan sulfate II (core 4-linked), degradation product 4 + sulfate | lysosome | - | HGNC:4422 | -
beta-N-acetylhexosaminidase, lysosomal | 2 H2O + keratan sulfate II (core 4-linked), degradation product 4 -> 2 aldehydo-N-acetyl-D-glucosamine + keratan sulfate II (core 2-linked), degradation product 5 | lysosome | - | (HGNC:4878 and HGNC:4879) or HGNC:4878 or HGNC:4879 | -
sialidase, lysosomal | H2O + keratan sulfate II (core 2-linked) -> N-acetylneuraminate + keratan sulfate II (core 2-linked), degradation product 1 | lysosome | - | HGNC:4122 and HGNC:4298 and HGNC:7758 and HGNC:9251 | -
sialidase, lysosomal | H2O + keratan sulfate II (core 4-linked) -> N-acetylneuraminate + keratan sulfate II (core 4-linked), degradation product 1 | lysosome | - | HGNC:4122 and HGNC:4298 and HGNC:7758 and HGNC:9251 | -

Genes: HGNC:4008, HGNC:4006, HGNC:4122, HGNC:4298, HGNC:7758, HGNC:9251, HGNC:318, HGNC:4878, HGNC:4879, HGNC:7631, HGNC:4422